One subsystem of KBase model GCF_000024385.1, a genome-scale metabolic model of Thermomonospora curvata DSM 43183: 9 reactions and 7 genes.
The model file names no subsystems; reactions are grouped by the subsystem or pathway that their identifiers have in BiGG, VMH, KEGG or MetaCyc, so a group may be only a fragment of its pathway.

1. D-ribulose 5-phosphate formate-lyase (L-3,4-dihydroxybutan-2-one 4-phosphate-forming), EC 4.1.99.12
   D-Ribulose5-phosphate => Formate + H+ + 3-4-dihydroxy-2-butanone4-phosphate  (cytosol)
   Genes: TCUR_RS14770 and TCUR_RS13580

2. 5-amino-6-(D-ribitylamino)uracil butanedionetransferase, EC 2.5.1.78
   4--1-D-Ribitylamino-5-aminouracil + 3-4-dihydroxy-2-butanone4-phosphate <=> 2 H2O + Phosphate + H+ + 6-7-Dimethyl-8--1-D-ribityllumazine  (cytosol)
   Genes: TCUR_RS14765

3. 6,7-Dimethyl-8-(1-D-ribityl)lumazine:6,7-dimethyl-8-(1-D-ribityl)lumazine 2,3-butanediyltransferase, EC 2.5.1.9
   H+ + 2 6-7-Dimethyl-8--1-D-ribityllumazine => Riboflavin + 4--1-D-Ribitylamino-5-aminouracil  (cytosol)
   Genes: TCUR_RS14775

4. ATP:riboflavin 5'-phosphotransferase, EC 2.7.1.26
   ATP + Riboflavin <=> ADP + FMN + H+  (cytosol)
   Genes: TCUR_RS16380

5. ATP:FMN adenylyltransferase, EC 2.7.7.2
   ATP + FMN => PPi + FAD  (cytosol)
   Genes: TCUR_RS16380

6. GTP 7,8-8,9-dihydrolase (diphosphate-forming), EC 3.5.4.25
   3 H2O + GTP => PPi + Formate + 3 H+ + 2,5-Diamino-6-(5'-phosphoribosylamino)-4-pyrimidineone  (cytosol)
   Genes: TCUR_RS14770 and TCUR_RS13580

7. 2,5-Diamino-6-hydroxy-4-(5-phosphoribosylamino)-pyrimidine 2-aminohydrolase, EC 3.5.4.26
   H2O + H+ + 2,5-Diamino-6-(5'-phosphoribosylamino)-4-pyrimidineone => NH3 + 5-Amino-6--5-phosphoribosylaminouracil  (cytosol)
   Genes: TCUR_RS09035 or TCUR_RS09030

8. 5-amino-6-(5-phosphoribitylamino)uracil:NADP+ 1'-oxidoreductase, EC 1.1.1.193
   NADP + 5-Amino-6--5-phosphoribitylaminouracil <=> NADPH + H+ + 5-Amino-6--5-phosphoribosylaminouracil  (cytosol)
   Genes: TCUR_RS09035

9. pyrimidine phosphatase, EC 3.1.3.-, 3.1.3.104
   H2O + 5-Amino-6--5-phosphoribitylaminouracil => Phosphate + 4--1-D-Ribitylamino-5-aminouracil  (cytosol)

Subsystem: Riboflavin metabolism